Pathway: Sesquiterpenoid and triterpenoid biosynthesis - Virgibacillus sp. SK37
KEGG pathway vir00909
Organism: Virgibacillus sp. SK37 (Prokaryotes > Bacteria > Bacilli > Virgibacillus)
Derived from the reference map by orthology, which does not show that the pathway is active here.
Class: Metabolism > Metabolism of terpenoids and polyketides

Sesquiterpenoids (C15 terpenoids) are a group of terpenoids consisting of three isoprene units. They are derive from farnesyl diphosphate (FPP) and can be cyclized to produce various skeletal structures. Sesquiterpenoid biosynthesis begins with the loss of diphosphate from FPP under the action of sesquiterpene synthesis enzymes, generating an allylic cation that is highly susceptible to intramolecular attacks. Cyclization of the farnesyl cation may take place onto either of the remaining double bonds with the result that 6-, 10-, or 11-membered rings may be formed. Many sesquiterpenoids have been isolated from plants, fungi, marine organisms, and Streptomyces species. This map shows a few examples of acyclic and cyclic sesquiterpenoids.

Reactions
  trans,trans-Farnesyl diphosphate => Presqualene diphosphate. 2 trans,trans-Farnesyl diphosphate <=> Diphosphate + Presqualene diphosphate (R00702, EC 2.5.1.21). Catalysed by farnesyl-diphosphate farnesyltransferase: X953_02190.
  Presqualene diphosphate => Squalene. Presqualene diphosphate + NADPH + H+ <=> Diphosphate + Squalene + NADP+ (R02872, EC 2.5.1.21). Catalysed by farnesyl-diphosphate farnesyltransferase: X953_02190.
